# Cardiolipin Biosynthesis CL(22:5(7Z,10Z,13Z,16Z,19Z)/14:0/22:5(7Z,10Z,13Z,16Z,19Z)/16:0) (SMP0229910)

Organism: Homo sapiens
Category: Metabolite Pathway / Metabolic

## Summary
Cardiolipin (CL) is an important component of the inner mitochondrial membrane where it constitutes about 20% of the total lipid composition. It is essential for the optimal function of numerous enzymes that are involved in mitochondrial energy metabolism (Wikipedia). Cardiolipin biosynthesis occurs mainly in the mitochondria, but there also exists an alternative synthesis route for CDP-diacylglycerol that takes place in the endoplasmic reticulum. This second route may supplement this pathway. All membrane-localized enzymes are coloured dark green in the image. First, dihydroxyacetone phosphate (or glycerone phosphate) from glycolysis is used by the cytosolic enzyme glycerol-3-phosphate dehydrogenase [NAD(+)] to synthesize sn-glycerol 3-phosphate. Second, the mitochondrial outer membrane enzyme glycerol-3-phosphate acyltransferase esterifies an acyl-group to the sn-1 position of sn-glycerol 3-phosphate to form 1-acyl-sn-glycerol 3-phosphate (lysophosphatidic acid or LPA). Third, the enzyme 1-acyl-sn-glycerol-3-phosphate acyltransferase converts LPA into phosphatidic acid (PA or 1,2-diacyl-sn-glycerol 3-phosphate) by esterifying an acyl-group to the sn-2 position of the glycerol backbone. PA is then transferred to the inner mitochondrial membrane to continue cardiolipin synthesis. Fourth, magnesium-dependent phosphatidate cytidylyltransferase catalyzes the conversion of PA into CDP-diacylglycerol. Fifth, CDP-diacylglycerol--glycerol-3-phosphate 3-phosphatidyltransferase synthesizes phosphatidylglycerophosphate (PGP). Sixth, phosphatidylglycerophosphatase and protein-tyrosine phosphatase dephosphorylates PGP to form phosphatidylglycerol (PG). Last, cardiolipin synthase catalyzes the synthesis of cardiolipin by transferring a phosphatidyl group from a second CDP-diacylglycerol to PG. It requires a divalent metal cation cofactor.

## Reactions among these elements
1. Dihydroxyacetone phosphate + NADH => Glycerol 3-phosphate + NAD; enzyme: Glycerol-3-phosphate dehydrogenase [NAD(+)], cytoplasmic (GPD1)
2. Clupanodonoyl-CoA + Glycerol 3-phosphate => Coenzyme A + LysoPA(22:5(7Z,10Z,13Z,16Z,19Z)/0:0); enzyme: Glycerol-3-phosphate acyltransferase (GPAM)

## Proteins
Glycerol-3-phosphate dehydrogenase [NAD(+)], cytoplasmic (GPD1, P21695); 1-Acyl-sn-glycerol-3-phosphate acyltransferase epsilon (AGPAT5, Q9NUQ2); Phosphatidate cytidylyltransferase 2 (CDS2, O95674); CDP-diacylglycerol--glycerol-3-phosphate 3-phosphatidyltransferase, mitochondrial (PGS1, Q32NB8); Phosphatidylglycerophosphatase and protein-tyrosine phosphatase 1 (PTPMT1, Q8WUK0); Cardiolipin synthase (CRLS1, Q9UJA2); Glycerol-3-phosphate acyltransferase

## Genes in the diagram
GPAM

## Metabolites
CDP-DG(22:5(7Z,10Z,13Z,16Z,19Z)/16:0); Clupanodonoyl-CoA; Coenzyme A; Cytidine monophosphate; Cytidine triphosphate; Dihydroxyacetone phosphate; Glycerol 3-phosphate; Hydrogen Ion; LysoPA(22:5(7Z,10Z,13Z,16Z,19Z)/0:0); NAD; NADH; PA(22:5(7Z,10Z,13Z,16Z,19Z)/14:0); PG(16:0/16:0); Phosphate; Pyrophosphate; Tetradecanoyl-CoA ; Water

## References
PMID 16678169, PMID 21173190, PMID 22409430, PMID 16460752, PMID 24549054, PMID 7772607, PMID 14702039, PMID 17974005